Gut microbiome atlas model msp_0581: Pyruvate metabolism
Organism: Firmicutes bacterium CAG:212 / [Clostridium] sp. 2789STDY5834871 (metagenomic species pangenome msp_0581)
14 reactions.
The model file names no subsystems; reactions are grouped by the subsystem or pathway that their identifiers have in BiGG, VMH, KEGG or MetaCyc, so a group may be only a fragment of its pathway.

1. (S)-Lactate:ferricytochrome-c 2-oxidoreductase, EC 1.1.2.3
   2 Cytochrome c3+ + L-Lactate -> Pyruvate + 2 H+ + 2 Cytochrome c2+  (cytosol)

2. Acetyl-CoA:formate C-acetyltransferase, EC 2.3.1.54
   CoA + Pyruvate -> Acetyl-CoA + Formate  (cytosol)

3. Acetyl-CoA hydrolase, EC 3.1.2.1
   H2O + Acetyl-CoA -> CoA + Acetate + H+  (cytosol)

4. Acetyl-CoA:propanoate CoA-transferase, EC 2.8.3.1
   Acetyl-CoA + Propionate <-> Acetate + Propionyl-CoA  (cytosol)

5. (S)-Malate:NADP+ oxidoreductase(oxaloacetate-decarboxylating), EC 1.1.1.38, 1.1.1.39, 1.1.1.40, 4.1.1.3
   NAD + L-Malate <-> NADH + CO2 + Pyruvate  (cytosol)

6. (S)-Malate:NADP+ oxidoreductase(oxaloacetate-decarboxylating), EC 1.1.1.38, 1.1.1.39, 1.1.1.40, 4.1.1.3
   NADP + L-Malate <-> NADPH + CO2 + Pyruvate  (cytosol)

7. (R)-Lactate:NAD+ oxidoreductase, EC 1.1.1.28
   NADH + Pyruvate + H+ -> NAD + D-Lactate  (cytosol)

8. ATP:pyruvate,orthophosphate phosphotransferase, EC 2.7.9.1
   PPi + AMP + Phosphoenolpyruvate -> ATP + Phosphate + Pyruvate + H+  (cytosol)

9. Oxaloacetate carboxy-lyase, EC 4.1.1.3
   Oxaloacetate + H+ -> CO2 + Pyruvate  (cytosol)

10. Acetyl phosphate phosphohydrolase, EC 3.6.1.7
   H2O + Acetylphosphate -> Phosphate + Acetate + 2 H+  (cytosol)

11. S-(2-Hydroxyacyl)glutathione hydrolase, EC 3.1.2.6
   H2O + (R)-S-Lactoylglutathione -> GSH + H+ + D-Lactate  (cytosol)

12. NTP:pyruvate O2-phosphotransferase, EC 2.7.1.40
   Phosphoenolpyruvate + NDP -> Pyruvate + NTP  (cytosol)

13. (R)-S-Lactoylglutathione methylglyoxal-lyase (isomerizing), EC 4.4.1.5
   (R)-S-Lactoylglutathione -> GSH + 2-Oxopropanal  (cytosol)

14. (R)-Lactaldehyde:NAD+ oxidoreductase, EC 1.1.1.78, 1.1.1.79, 1.1.1.21
   NADH + H+ + 2-Oxopropanal -> NAD + D-Lactaldehyde  (cytosol)